A KEGG organism pathway
Organism: Brucella abortus 63 75 (Prokaryotes > Bacteria > Alphaproteobacteria > Brucella)
Genes are placed on KEGG's reference pathway by orthology. The organism may not use every step.

Reactions
- Nicotinate D-ribonucleotide <=> Deamino-NAD+. ATP + Nicotinate D-ribonucleotide <=> Diphosphate + Deamino-NAD+ (R03005, EC 2.7.7.18). Catalysed by nicotinate-nucleotide adenylyltransferase: nadD (DK49_1545).
- Deamino-NAD+ => NAD+. ATP + Deamino-NAD+ + Ammonia <=> AMP + Diphosphate + NAD+ (R00189, EC 6.3.1.5). Catalysed by NAD+ synthase: nadE (DK49_776).
- Succinate semialdehyde => Succinate. Succinate semialdehyde + NAD+ + H2O <=> Succinate + NADH + H+ (R00713, EC 1.2.1.16). Catalysed by succinate-semialdehyde dehydrogenase / glutarate-semialdehyde dehydrogenase: DK49_1369, DK49_2461, DK49_3074.
- Succinate semialdehyde => Succinate. Succinate semialdehyde + NADP+ + H2O <=> Succinate + NADPH + H+ (R00714, EC 1.2.1.16, 1.2.1.79). Catalysed by succinate-semialdehyde dehydrogenase / glutarate-semialdehyde dehydrogenase: DK49_1369, DK49_2461, DK49_3074.
- Nicotinate D-ribonucleotide <=> Nicotinate. Nicotinate D-ribonucleotide + Diphosphate + ADP + Orthophosphate <=> Nicotinate + 5-Phospho-alpha-D-ribose 1-diphosphate + ATP + H2O + H+ (R01724, EC 6.3.4.21). Catalysed by nicotinate phosphoribosyltransferase: pncB (DK49_1979).
- Nicotinate D-ribonucleotide => Nicotinate D-ribonucleoside. Nicotinate D-ribonucleotide + H2O <=> Nicotinate D-ribonucleoside + Orthophosphate (R03346, EC 3.1.3.5). Catalysed by 5'/3'-nucleotidase: surE (DK49_654).
- Deamino-NAD+ => Nicotinate D-ribonucleotide. Deamino-NAD+ + H2O <=> AMP + Nicotinate D-ribonucleotide (R03004, EC 3.6.1.22, 3.6.1.9). Catalysed by NAD+ diphosphatase: DK49_1908; nucleoside triphosphate diphosphatase: DK49_829.
- Nicotinamide => Nicotinate. Nicotinamide + H2O <=> Nicotinate + Ammonia (R01268, EC 3.5.1.19). Catalysed by nicotinamidase/pyrazinamidase: DK49_1204.
- NAD+ => Nicotinamide D-ribonucleotide. NAD+ + H2O <=> AMP + Nicotinamide D-ribonucleotide (R00103, EC 3.6.1.22, 3.6.1.9). Catalysed by NAD+ diphosphatase: DK49_1908; nucleoside triphosphate diphosphatase: DK49_829.
- Nicotinamide D-ribonucleotide <=> NAD+. ATP + Nicotinamide D-ribonucleotide <=> Diphosphate + NAD+ (R00137, EC 2.7.7.18). Catalysed by nicotinate-nucleotide adenylyltransferase: nadD.
- NAD+ => NADP+. ATP + NAD+ <=> ADP + NADP+ (R00104, EC 2.7.1.23). Catalysed by NAD+ kinase: DK49_701.
- NAD+ <=> NADP+. NADPH + NAD+ + H+ <=> NADP+ + NADH + H+ (R13176, EC 7.1.1.1). Catalysed by proton-translocating NAD(P)+ transhydrogenase subunit alpha: DK49_2975, DK49_2976; proton-translocating NAD(P)+ transhydrogenase subunit beta: pntB (DK49_2974).
- Nicotinamide D-ribonucleotide => Nicotinate D-ribonucleotide. Nicotinamide D-ribonucleotide + H2O <=> Nicotinate D-ribonucleotide + Ammonia (R02322, EC 3.5.1.42). Catalysed by nicotinamide-nucleotide amidase: cinA (DK49_885).
- Nicotinamide D-ribonucleotide => Nicotinamide-beta-riboside. Nicotinamide D-ribonucleotide + H2O <=> Nicotinamide-beta-riboside + Orthophosphate (R02323, EC 3.1.3.5). Catalysed by 5'/3'-nucleotidase: surE.

The pathway described above: Nicotinate and nicotinamide metabolism - Brucella abortus 63 75
KEGG pathway babt00760
Class: Metabolism > Metabolism of cofactors and vitamins
